KBase model GCF_000218895.1: Propanoate metabolism
Organism: Runella slithyformis DSM 19594
4 reactions and 2 genes.
The model file names no subsystems; reactions are grouped by the subsystem or pathway that their identifiers have in BiGG, VMH, KEGG or MetaCyc, so a group may be only a fragment of its pathway.

1. glycerone-phosphate phosphate-lyase (methylglyoxal-forming), EC 4.2.3.3
   Glycerone-phosphate -> Phosphate + 2-Oxopropanal  (cytosol)
   Genes: RUNSL_RS12425

2. ATP:propanoate adenylyltransferase, EC 6.2.1.1, 6.2.1.17
   PPi + Propionyladenylate -> ATP + Propionate  (cytosol)
   Genes: RUNSL_RS13160

3. Propanoate:CoA ligase (ADP-forming), EC 6.2.1.13
   ATP + CoA + Propionate <-> ADP + Phosphate + Propionyl-CoA  (cytosol)
   Genes: RUNSL_RS13160

4. Propionyladenylate:CoA propionyltransferase, EC 6.2.1.1, 6.2.1.17
   CoA + Propionyladenylate -> AMP + H+ + Propionyl-CoA  (cytosol)
   Genes: RUNSL_RS13160